AGORA2 Salmonella enterica subsp enterica serovar Newport str CVM 33953: Propanoate metabolism
Organism: Salmonella enterica subsp enterica serovar Newport str CVM 33953
16 reactions and 37 genes.

reaction | equation | compartment | EC | gene rule | PMID
S Propane 1 2 diol dehydratase | (S)-propane-1,2-diol -> H2O + Propanal | cytosol | 4.2.1.28 | (SEEN953_RS34780 or WP_001256896.1) or (WP_001090606.1 or SEEN953_RS34770) or (SEEN953_RS34775 or WP_000405052.1) | -
2-Hydroxybutyrate:NAD+ Oxidoreductase | 2-Hydroxybutyrate + NAD+ <-> 2-Oxobutanoate + H+ + NADH | cytosol | 1.1.1.27 | SEEN953_RS45720 | -
2-Oxobutanoate formate lyase | 2-Oxobutanoate + CoA -> Formate + Propanoyl-CoA | cytosol | 2.3.1.54 | (SEEN953_RS44560 or SEEN953_RS30775 or SEEN953_RS27285 or SEEN953_RS24820) or SEEN953_RS27285 | -
2-Methylcitrate Synthase | H2O + Oxaloacetate + Propanoyl-CoA -> 2-methylcitrate(3-) + CoA + H+ | cytosol | 2.3.3.5 | (SEEN953_RS31260 or WP_000132744.1) or SEEN953_RS43790 | -
2-methylcitrate dehydratase | 2-methylcitrate(3-) -> (Z)-but-2-ene-1,2,3-tricarboxylate + H2O | cytosol | 4.2.1.79 | WP_000107080.1 or SEEN953_RS31265 | -
2-methylisocitrate dehydratase | (Z)-but-2-ene-1,2,3-tricarboxylate + H2O -> (2S,3R)-3-hydroxybutane-1,2,3-tricarboxylate | cytosol | 4.2.1.99 | - | -
methylisocitrate lyase | (2S,3R)-3-hydroxybutane-1,2,3-tricarboxylate <-> Pyruvate + Succinate | cytosol | 4.1.3.30 | SEEN953_RS31255 or WP_000052225.1 | -
Malonyl CoA pyruvate carboxytransferase | Malonyl-CoA + Pyruvate <-> Acetyl-CoA + Oxaloacetate | cytosol | - | SEEN953_RS33190 | -
S 2 Methyl 3 oxopropanoyl CoA pyruvate carboxyltransferase | (S)-methylmalonyl-CoA(5-) + Pyruvate <-> Oxaloacetate + Propanoyl-CoA | cytosol | - | SEEN953_RS33190 | -
Phosphate acetyltransferase | phosphate + Propanoyl-CoA -> CoA + Propanoyl phosphate | cytosol | 2.3.1.8 | WP_000086692.1 or WP_000582924.1 or SEEN953_RS39340 | -
Propionate kinase | ADP + Propanoyl phosphate <-> ATP + Propionate | cytosol | 2.7.2.1 | (SEEN953_RS27290 or SEEN953_RS39335 or WP_000095689.1 or WP_000120657.1) or SEEN953_RS27290 or SEEN953_RS34695 or SEEN953_RS27290 | -
Acetate Coenzyme A Ligase (ADP-Forming) | ATP + CoA + Propionate -> ADP + phosphate + Propanoyl-CoA | cytosol | 6.2.1.13 | (WP_000010224.1 or SEEN953_RS31270) and (SEEN953_RS43340 or WP_000083877.1) | -
Acetyl Coenzyme A Synthase (Propionate) | ATP + CoA + Propionate -> AMP + Propanoyl-CoA + Diphosphate | cytosol | 6.2.1.17 | SEEN953_RS31270 or WP_000010224.1 | -
3-Hydroxypropionate Dehydrogenase | 3-hydroxypropionate + NAD+ <-> H+ + 3-oxopropanoate + NADH | cytosol | 1.1.1.59 | SEEN953_RS40840 | -
3-Oxopropanoate:NADP+ oxidoreductase (decarboxylating, CoA-acetylating) | CoA + 3-oxopropanoate + NADP+ <-> H+ + Malonyl-CoA + NADPH | cytosol | - | SEEN953_RS28525 or WP_000799940.1 or WP_001289143.1 | -
Acetoacetyl Coenzyme A:Acetate Coa-Transferase | Acetoacetate + ATP + CoA -> Acetoacetyl-CoA + AMP + Diphosphate | cytosol | 6.2.1.16 | unknown gene and (WP_001532413.1 or SEEN953_RS44095) | -

Genes: SEEN953_RS34780, WP_001256896.1, WP_001090606.1, SEEN953_RS34770, SEEN953_RS34775, WP_000405052.1, SEEN953_RS45720, SEEN953_RS40840, WP_001532413.1, SEEN953_RS44095, WP_000010224.1, SEEN953_RS31270, SEEN953_RS43340, WP_000083877.1, SEEN953_RS33190, WP_000107080.1, SEEN953_RS31265, SEEN953_RS31255, WP_000052225.1, SEEN953_RS31260, WP_000132744.1, SEEN953_RS43790, SEEN953_RS28525, WP_000799940.1, WP_001289143.1, SEEN953_RS44560, SEEN953_RS30775, SEEN953_RS27285, SEEN953_RS24820, SEEN953_RS27290, SEEN953_RS39335, WP_000095689.1, WP_000120657.1, SEEN953_RS34695, WP_000086692.1, WP_000582924.1, SEEN953_RS39340